NausubeliERTm6 (maureencarey/paradigm): Nucleotide Salvage Pathway
Organism: an organism or community that the file does not name
44 reactions and 21 genes.
The model file names no subsystems; reactions are grouped by the subsystem or pathway that their identifiers have in BiGG, VMH, KEGG or MetaCyc, so a group may be only a fragment of its pathway.

1. Adenosine kinase (ADNK1), EC 2.7.1.20, 2.7.1.74
   Adenosine + ATP → ADP + AMP + H+  (cytosol)
   Genes: NESG_00015-t26_1-p1 or NESG_01190-t26_1-p1

2. Deoxyadenylate kinase (DADK), EC 2.7.4.11, 2.7.4.3, 2.7.4.13
   ATP + DAMP → ADP + DADP  (cytosol)
   Genes: (NESG_01190-t26_1-p1 and NESG_01190-t26_1-p1) or NESG_00282-t26_1-p1 or NESG_00888-t26_1-p1 or NESG_01190-t26_1-p1

3. Nucleoside-diphosphate kinase (ATP:dADP) (NDPK8), EC 2.7.4.6
   ATP + DADP → ADP + DATP  (cytosol)
   Genes: NESG_01190-t26_1-p1 or NESG_02297-t26_1-p1

4. Nucleoside-triphosphatase (GTP) (NTP3), EC 3.6.1.5, 3.6.5.1, 3.6.5.3, 3.6.5.6, 3.6.5.2, 3.6.5.4, 3.6.1.15, 3.6.5.5
   GTP + H2O → GDP + H+ + Phosphate  (cytosol)
   Genes: NESG_00516-t26_1-p1 or NESG_01606-t26_1-p1

5. Nucleoside triphosphate pyrophosphorylase (xtp) (NTPP11), EC 3.6.1.66, 3.6.1.-
   H2O + XTP → H+ + Diphosphate + Xanthosine 5'-phosphate  (cytosol)
   Genes: NESG_00516-t26_1-p1

6. Adentylate kinase (GTP) (ADK3), EC 2.7.4.10, 2.7.4.4
   AMP + GTP → ADP + GDP  (cytosol)
   Genes: NESG_00903-t26_1-p1 or NESG_01190-t26_1-p1

7. Adenylate cyclase (ADNCYC), EC 4.6.1.1
   ATP → CAMP + Diphosphate  (cytosol)
   Genes: NESG_00213-t26_1-p1

8. AMP nucleosidase (AMPN), EC 3.2.2.4
   AMP + H2O → Adenine + Alpha-D-Ribose 5-phosphate  (cytosol)
   Genes: NESG_00299-t26_1-p1

9. Ap4A synthetase (AP4AS), EC 2.7.7
   2 ATP + H+ → P1,P4-Bis(5'-adenosyl) tetraphosphate + Diphosphate  (cytosol)
   Genes: NESG_00139-t26_1-p1 or NESG_01919-t26_1-p1

10. Cytosine deaminase (CSND), EC 3.5.4.1
   Cytosine + H2O + H+ → Ammonium + Uracil  (cytosol)
   Genes: NESG_02054-t26_1-p1

11. Nucleoside-diphosphate kinase (ATP:GDP) (NDPK1), EC 2.7.4.6
   ATP + GDP → ADP + GTP  (cytosol)
   Genes: NESG_01190-t26_1-p1 or NESG_02297-t26_1-p1

12. Nucleoside-diphosphate kinase (ATP:UDP) (NDPK2), EC 2.7.4.6
   ATP + UDP → ADP + UTP  (cytosol)
   Genes: NESG_01190-t26_1-p1 or NESG_02297-t26_1-p1

13. Nucleoside triphosphate pyrophosphorylase (utp) (NTPP8), EC 3.6.1.8, 3.6.1.9
   H2O + UTP → H+ + Diphosphate + UMP  (cytosol)
   Genes: NESG_00516-t26_1-p1

14. UMP kinase (UMPK), EC 2.7.4.22, 2.7.4.14, 2.7.4.4
   ATP + UMP → ADP + UDP  (cytosol)
   Genes: NESG_00619-t26_1-p1

15. Ribonucleoside-diphosphate reductase (GDP) (RNDR2), EC 1.17.4.1
   GDP + Reduced thioredoxin → DGDP + H2O + Oxidized thioredoxin  (cytosol)
   Genes: (NESG_01324-t26_1-p1 and NESG_01927-t26_1-p1) or NESG_01324-t26_1-p1 or NESG_01927-t26_1-p1

16. Nucleoside-diphosphate kinase (ATP:dGDP) (NDPK5), EC 2.7.4.6
   ATP + DGDP → ADP + DGTP  (cytosol)
   Genes: NESG_01190-t26_1-p1 or NESG_02297-t26_1-p1

17. Nucleoside triphosphate pyrophosphorylase (dgtp) (NTPP1), EC 3.6.1.9, 3.6.1.-, 3.6.1.19
   DGTP + H2O → DGMP + H+ + Diphosphate  (cytosol)
   Genes: NESG_00516-t26_1-p1

18. Deoxyguanylate kinase (dGMP:ATP) (DGK1), EC 2.7.4.13, 2.7.4.12, 2.7.4.8
   ATP + DGMP → ADP + DGDP  (cytosol)
   Genes: NESG_00903-t26_1-p1

19. Nucleoside triphosphatase  dGTP (NTP4), EC 3.6.1.15
   DGTP + H2O → DGDP + H+ + Phosphate  (cytosol)
   Genes: NESG_00516-t26_1-p1

20. Nucleoside diphosphatase  GDP (NDP3), EC 3.6.1.42, 3.6.1.5, 3.6.1.6
   GDP + H2O → GMP + H+ + Phosphate  (cytosol)
   Genes: NESG_01606-t26_1-p1

21. Guanylate kinase (GMP:ATP) (GK1), EC 2.7.4.8
   ATP + GMP → ADP + GDP  (cytosol)
   Genes: NESG_00903-t26_1-p1

22. Adenylate kinase (ADK1), EC 2.7.4.3
   AMP + ATP → 2 ADP  (cytosol)
   Genes: NESG_00888-t26_1-p1 or NESG_01190-t26_1-p1

23. Adentylate kinase (ITP) (ADK4)
   AMP + ITP → ADP + IDP  (cytosol)
   Genes: NESG_01190-t26_1-p1

24. Cytidylate kinase (CMP) (CYTK1), EC 2.7.4.25, 2.7.4.14
   ATP + CMP → ADP + CDP  (cytosol)
   Genes: NESG_00619-t26_1-p1

25. Nucleoside-diphosphate kinase (ATP:CDP) (NDPK3), EC 2.7.4.6
   ATP + CDP → ADP + CTP  (cytosol)
   Genes: NESG_01190-t26_1-p1 or NESG_02297-t26_1-p1

26. Nucleoside-triphosphatase (CTP) (NTP5), EC 3.6.1.5, 3.6.1.15
   CTP + H2O → CDP + H+ + Phosphate  (cytosol)
   Genes: NESG_00516-t26_1-p1 or NESG_01606-t26_1-p1

27. Ribonucleoside-diphosphate reductase (CDP) (RNDR3), EC 1.17.4.1
   CDP + Reduced thioredoxin → DCDP + H2O + Oxidized thioredoxin  (cytosol)
   Genes: (NESG_01324-t26_1-p1 and NESG_01927-t26_1-p1) or NESG_01324-t26_1-p1 or NESG_01927-t26_1-p1

28. Nucleoside-diphosphate kinase (ATP:dCDP) (NDPK7), EC 2.7.4.6
   ATP + DCDP → ADP + DCTP  (cytosol)
   Genes: NESG_01190-t26_1-p1 or NESG_02297-t26_1-p1

29. DCTP deaminase (DCTPD), EC 3.5.4.13
   DCTP + H2O + H+ → DUTP + Ammonium  (cytosol)
   Genes: NESG_01242-t26_1-p1

30. DUTP diphosphatase (DUTPDP), EC 3.6.1.23, 3.6.1.9, 3.6.1.-
   DUTP + H2O → DUMP + H+ + Diphosphate  (cytosol)
   Genes: NESG_00516-t26_1-p1 or NESG_02108-t26_1-p1

31. Uridylate kinase (dUMP) (URIDK2r), EC 2.7.4.9, 2.7.4.13, 2.7.4.4
   ATP + DUMP → ADP + DUDP  (cytosol)
   Genes: NESG_00619-t26_1-p1

32. Nucleoside-diphosphate kinase (ATP:dUDP) (NDPK6), EC 2.7.4.6
   ATP + DUDP → ADP + DUTP  (cytosol)
   Genes: NESG_01190-t26_1-p1 or NESG_02297-t26_1-p1

33. Thymidylate synthase (TMDS), EC 2.1.1.45
   DUMP + 5,10-Methylenetetrahydrofolate → 7,8-Dihydrofolate + DTMP  (cytosol)
   Genes: NESG_01149-t26_1-p1

34. DTMP kinase (DTMPK), EC 2.7.4.9, 2.7.4.13, 2.7.4.12
   ATP + DTMP → ADP + DTDP  (cytosol)
   Genes: NESG_00602-t26_1-p1

35. Nucleoside-diphosphate kinase (ATP:dTDP) (NDPK4), EC 2.7.4.6
   ATP + DTDP → ADP + DTTP  (cytosol)
   Genes: NESG_01190-t26_1-p1 or NESG_02297-t26_1-p1

36. CDP phosphohydrolase (CDPPH), EC 3.6.1.5, 3.6.1.6
   CDP + H2O → CMP + H+ + Phosphate  (cytosol)
   Genes: NESG_01606-t26_1-p1

37. Cytidylate kinase (dCMP) (CYTK2), EC 2.7.4.25, 2.7.4.13, 2.7.4.14
   ATP + DCMP → ADP + DCDP  (cytosol)
   Genes: NESG_00619-t26_1-p1

38. Nucleoside triphosphate pyrophosphorylase (gtp) (NTPP2), EC 3.6.1.8, 3.6.1.9, 3.6.1.-
   GTP + H2O → GMP + H+ + Diphosphate  (cytosol)
   Genes: NESG_00516-t26_1-p1

39. Nucleoside triphosphate pyrophosphorylase (itp) (NTPP9), EC 3.6.1.8, 3.6.1.9, 3.6.1.-
   H2O + ITP → H+ + IMP + Diphosphate  (cytosol)
   Genes: NESG_00516-t26_1-p1

40. Ribonucleoside-diphosphate reductase (ADP) (RNDR1), EC 1.17.4.1
   ADP + Reduced thioredoxin → DADP + H2O + Oxidized thioredoxin  (cytosol)
   Genes: (NESG_01324-t26_1-p1 and NESG_01927-t26_1-p1) or NESG_01324-t26_1-p1 or NESG_01927-t26_1-p1

41. Ribonucleoside-diphosphate reductase (UDP) (RNDR4), EC 1.17.4.1
   Reduced thioredoxin + UDP → DUDP + H2O + Oxidized thioredoxin  (cytosol)
   Genes: (NESG_01324-t26_1-p1 and NESG_01927-t26_1-p1) or NESG_01324-t26_1-p1 or NESG_01927-t26_1-p1

42. Nucleoside diphosphatase  ADP (NDP1), EC 3.6.1.5
   ADP + H2O → AMP + H+ + Phosphate  (cytosol)
   Genes: NESG_01606-t26_1-p1

43. Nucleoside diphosphatase  UDP (NDP7), EC 3.6.1.5, 3.6.1.6
   H2O + UDP → H+ + Phosphate + UMP  (cytosol)
   Genes: NESG_01606-t26_1-p1

44. Pyruvate kinase(3) (PYK3), EC 2.7.1.40
   GDP + H+ + Phosphoenolpyruvate → GTP + Pyruvate  (cytosol)
   Genes: NESG_01457-t26_1-p1

Genes: NESG_00015-t26_1-p1, NESG_01190-t26_1-p1, NESG_00516-t26_1-p1, NESG_02108-t26_1-p1, NESG_02297-t26_1-p1, NESG_01324-t26_1-p1, NESG_01927-t26_1-p1, NESG_01606-t26_1-p1, NESG_00282-t26_1-p1, NESG_00888-t26_1-p1, NESG_00903-t26_1-p1, NESG_00619-t26_1-p1, NESG_00213-t26_1-p1, NESG_00299-t26_1-p1, NESG_00139-t26_1-p1, NESG_01919-t26_1-p1, NESG_02054-t26_1-p1, NESG_01242-t26_1-p1, NESG_00602-t26_1-p1, NESG_01149-t26_1-p1, NESG_01457-t26_1-p1